Nucleotide Metabolism in an organism or community that the file does not name
Subsystem of SRR9220378.asm1 (Gibbons-Lab/2021_microbiome_course_data), a genome-scale metabolic model of an organism or community that the file does not name. It holds 14 reactions and 11 genes.
The model file names no subsystems; reactions are grouped by the subsystem or pathway that their identifiers have in BiGG, VMH, KEGG or MetaCyc, so a group may be only a fragment of its pathway.

reaction | equation | compartment | EC | gene rule | PMID
Adenylate kinase (Inorganic triphosphate) | AMP + Inorganic triphosphate <-> ADP + Diphosphate | cytosol | 2.7.4.3 | k141_12_136 | -
Adenylate kinase (Inorganic triphosphate) | AMP + Inorganic triphosphate <-> ADP + Diphosphate | cytosol | - | k141_12_136 | -
NCAIR synthetase and NCAIR mutase | 5-amino-1-(5-phospho-D-ribosyl)imidazole + ATP + Bicarbonate -> 5-amino-1-(5-phospho-D-ribosyl)imidazole-4-carboxylate + ADP + H+ + Phosphate | cytosol | - | k141_16_493 and k141_16_494 | -
Aspartate carbamoyltransferase | L-Aspartate + Carbamoyl phosphate -> N-Carbamoyl-L-aspartate + H+ + Phosphate | cytosol | - | k141_16_203 | -
ATP pyridoxal 5'-phosphotransferase | ATP + Pyridoxamine -> ADP + Pyridoxamine 5'-phosphate + H+ | cytosol | - | k141_11_137 | -
CTP synthase  NH3 | ATP + Ammonium + UTP -> ADP + CTP + 2 H+ + Phosphate | cytosol | 6.3.4.2 | k141_16_260 | -
Dihydoorotic acid dehydrogenase NAD | (S)-Dihydroorotate + Nicotinamide adenine dinucleotide -> H+ + Nicotinamide adenine dinucleotide - reduced + Orotate | cytosol | - | k141_16_198 | -
Glutamyl-tRNA synthetase | ATP + L-Glutamate + TRNA (Glu) -> AMP + L-Glutamyl-tRNA(Glu) + Diphosphate | cytosol | - | k141_12_298 | -
5-Methylcytosine aminohydrolase | 5-Methylcytosine + H2O + H+ -> Ammonium + Thymine | cytosol | 3.5.4.1 | k141_16_427 | -
NAD kinase dTTP | DTTP + Nicotinamide adenine dinucleotide <-> DTDP + Nicotinamide adenine dinucleotide phosphate + H+ | cytosol | - | k141_10_26 | -
Purine-nucleoside phosphorylase (Adenosine) | Adenosine + Phosphate <-> Adenine + Alpha-D-Ribose 1-phosphate | cytosol | - | - | -
Purine-nucleoside phosphorylase (Inosine) | Inosine + Phosphate <-> Hypoxanthine + Alpha-D-Ribose 1-phosphate | cytosol | - | - | -
Purine-nucleoside phosphorylase (Deoxyguanosine) | Deoxyguanosine + Phosphate <-> 2-Deoxy-D-ribose 1-phosphate + Guanine | cytosol | - | - | -
ITP cytidine 5'-phosphotransferase | Cytidine + ITP -> CMP + IDP + H+ | cytosol | - | k141_16_106 | -